iMF721 (SophiaSantos/DesignOptimizationMicrobialCommunities): Valine, leucine and isoleucine degradation
Organism: an organism or community that the file does not name
22 reactions.
The model file names no subsystems; reactions are grouped by the subsystem or pathway that their identifiers have in BiGG, VMH, KEGG or MetaCyc, so a group may be only a fragment of its pathway.

1. L-Valine:2-oxoglutarate aminotransferase (rxn00903), EC 2.6.1.42, 2.6.1.6
   L-Valine + 2-Oxoglutarate_C5H4O5 ⇌ L-Glutamate_C5H8NO4 + 3-Methyl-2-oxobutanoate_C5H7O3  (cytosol)

2. L-Valine:NAD+ oxidoreductase(deaminating) (rxn01045), EC 1.4.1.-, 1.4.1.23, 1.4.1.9
   H2O_H2O + L-Valine + NAD_C21H26N7O14P2 ⇌ H+ + NH3_H4N + 3-Methyl-2-oxobutanoate_C5H7O3 + NADH_C21H27N7O14P2  (cytosol)

3. rxn07430, EC 1.2.4.4
   H+ + 3-Methyl-2-oxobutanoate_C5H7O3 + TPP_C12H17N4O7P2S → 2-Methyl-1-hydroxypropyl-TPP_C16H25N4O8P2S + CO2_CO2  (cytosol)

4. rxn07431, EC 1.2.4.4
   2-Methyl-1-hydroxypropyl-TPP_C16H25N4O8P2S + Lipoamide ⇌ S-(2-Methylpropionyl)-dihydrolipoamide_C12H23NO2S2 + TPP_C12H17N4O7P2S  (cytosol)

5. 2-methylpropanoyl-CoA:enzyme N6-(dihydrolipoyl)lysine (rxn01925), EC 2.3.1.168
   Isobutyryl-CoA_C25H39N7O17P3S + Dihydrolipoamide ⇌ S-(2-Methylpropionyl)-dihydrolipoamide_C12H23NO2S2 + CoA  (cytosol)

6. rxn07433, EC 1.2.4.4
   3-Methyl-1-hydroxybutyl-TPP_C17H27N4O8P2S + Lipoamide ⇌ S-(3-Methylbutanoyl)-dihydrolipoamide-E_C13H25NO2S2 + TPP_C12H17N4O7P2S  (cytosol)

7. 3-methylbutanoyl-CoA:enzyme N6-(dihydrolipoyl)lysine (rxn06586), EC 2.3.1.168
   Isovaleryl-CoA_C26H41N7O17P3S + Dihydrolipoamide ⇌ CoA + S-(3-Methylbutanoyl)-dihydrolipoamide-E_C13H25NO2S2  (cytosol)

8. rxn07432, EC 1.2.4.4
   H+ + 4MOP_C6H9O3 + TPP_C12H17N4O7P2S → 3-Methyl-1-hydroxybutyl-TPP_C17H27N4O8P2S + CO2_CO2  (cytosol)

9. rxn07435, EC 1.2.4.4
   2-Methyl-1-hydroxybutyl-TPP_C17H27N4O8P2S + Lipoamide ⇌ S-(2-Methylbutanoyl)-dihydrolipoamide-E_C13H25NO2S2 + TPP_C12H17N4O7P2S  (cytosol)

10. (S)-2-methylbutanoyl-CoA:enzyme N6-(dihydrolipoyl)lysine (rxn06335), EC 2.3.1.168
   2-Methylbutyryl-CoA_C26H41N7O17P3S + Dihydrolipoamide ⇌ S-(2-Methylbutanoyl)-dihydrolipoamide-E_C13H25NO2S2 + CoA  (cytosol)

11. rxn07434, EC 1.2.4.4
   H+ + 3MOP_C6H9O3 + TPP_C12H17N4O7P2S → 2-Methyl-1-hydroxybutyl-TPP_C17H27N4O8P2S + CO2_CO2  (cytosol)

12. (2S,3S)-3-hydroxy-2-methylbutanoyl-CoA:NAD+ oxidoreductase (rxn02933), EC 1.1.1.178, 1.1.1.35
   NAD_C21H26N7O14P2 + 2-methyl-3-hydroxy-butyryl-CoA_C26H41N7O18P3S ⇌ H+ + NADH_C21H27N7O14P2 + 2-Methylacetoacetyl-CoA_C26H39N7O18P3S  (cytosol)

13. Propanoyl-CoA:acetyl-CoA C-acyltransferase (rxn00676), EC 2.3.1.16, 2.3.1.9
   Propionyl-CoA_C24H37N7O17P3S + Acetyl-CoA_C23H35N7O17P3S ⇌ CoA + 2-Methylacetoacetyl-CoA_C26H39N7O18P3S  (cytosol)

14. L-leucine:NAD+ oxidoreductase(deaminating) (rxn00804), EC 1.4.1.9
   H2O_H2O + NAD_C21H26N7O14P2 + L-Leucine ⇌ H+ + NH3_H4N + NADH_C21H27N7O14P2 + 4MOP_C6H9O3  (cytosol)

15. L-Leucine:2-oxoglutarate aminotransferase (rxn00806), EC 2.6.1.42, 2.6.1.6, 2.6.1.67
   L-Leucine + 2-Oxoglutarate_C5H4O5 ⇌ L-Glutamate_C5H8NO4 + 4MOP_C6H9O3  (cytosol)

16. L-Isoleucine:2-oxoglutarate aminotransferase (rxn01575), EC 2.6.1.42
   L-Isoleucine_C6H13NO2 + 2-Oxoglutarate_C5H4O5 ⇌ L-Glutamate_C5H8NO4 + 3MOP_C6H9O3  (cytosol)

17. (2S,3S)-3-Hydroxy-2-methylbutanoyl-CoA hydro-liase (rxn02934), EC 4.2.1.17
   2-methyl-3-hydroxy-butyryl-CoA_C26H41N7O18P3S ⇌ H2O_H2O + Tiglyl-CoA_C26H39N7O17P3S  (cytosol)

18. (S)-3-Hydroxyisobutyryl-CoA hydro-lyase (rxn02949), EC 4.2.1.17
   Methacrylyl-CoA_C25H37N7O17P3S + H2O_H2O ⇌ (S)-3-Hydroxyisobutyryl-CoA_C25H39N7O18P3S  (cytosol)

19. (S)-3-Hydroxyisobutyryl-CoA hydrolase (rxn03433), EC 3.1.2.4
   H2O_H2O + (S)-3-Hydroxyisobutyryl-CoA_C25H39N7O18P3S → 3-Hydroxyisobutyrate_C4H7O3 + H+ + CoA  (cytosol)

20. (S)-3-Hydroxy-3-methylglutaryl-CoA hydro-lyase (rxn01504), EC 4.2.1.18
   HMG-CoA_C27H40N7O20P3S ⇌ H2O_H2O + 3-Methylglutaconyl-CoA_C27H38N7O19P3S  (cytosol)

21. 3-Methylcrotonoyl-CoA:carbon-dioxide ligase (ADP-forming) (rxn02889), EC 6.4.1.4
   Dimethylacryloyl-CoA_C26H39N7O17P3S + ATP_C10H13N5O13P3 + H2CO3_CHO3 ⇌ H+ + 3-Methylglutaconyl-CoA_C27H38N7O19P3S + Phosphate_HO4P + ADP_C10H13N5O10P2  (cytosol)

22. 3-Methylbutanoyl-CoA:(acceptor) 2,3-oxidoreductase (rxn02866), EC 1.3.8.4, 1.3.99.10, 1.3.99.3
   Isovaleryl-CoA_C26H41N7O17P3S + FAD_C27H31N9O15P2 ⇌ FADH2_C27H33N9O15P2 + Dimethylacryloyl-CoA_C26H39N7O17P3S  (cytosol)